Histidine metabolism - Bacillus anthracis SVA11
KEGG pathway bans00340
Organism: Bacillus anthracis SVA11 (Prokaryotes > Bacteria > Bacilli > Bacillus)
The steps and any description are KEGG's general ones. This genome's genes are matched to them by orthology.
Class: Metabolism > Amino acid metabolism

[Histidine biosynthesis, PRPP => histidine (module M00026, complete in this genome)]
1) 5-Phospho-alpha-D-ribose 1-diphosphate <=> 1-(5-Phospho-D-ribosyl)-ATP. 1-(5-Phospho-D-ribosyl)-ATP + Diphosphate <=> ATP + 5-Phospho-alpha-D-ribose 1-diphosphate (R01071, EC 2.4.2.17). Catalysed by ATP phosphoribosyltransferase: BAPAT_1342; ATP phosphoribosyltransferase regulatory subunit: BAPAT_1341.
2) 1-(5-Phospho-D-ribosyl)-ATP => Phosphoribosyl-AMP. 1-(5-Phospho-D-ribosyl)-ATP + H2O <=> Phosphoribosyl-AMP + Diphosphate (R04035, EC 3.6.1.31). Catalysed by phosphoribosyl-ATP pyrophosphohydrolase: BAPAT_1349.
3) Phosphoribosyl-AMP => 5-(5-Phospho-D-ribosylaminoformimino)-1-(5-phosphoribosyl)-imidazole-4-carboxamide. Phosphoribosyl-AMP + H2O <=> 5-(5-Phospho-D-ribosylaminoformimino)-1-(5-phosphoribosyl)-imidazole-4-carboxamide (R04037, EC 3.5.4.19). Catalysed by phosphoribosyl-AMP cyclohydrolase: BAPAT_1348.
4) 5-(5-Phospho-D-ribosylaminoformimino)-1-(5-phosphoribosyl)-imidazole-4-carboxamide <=> N-(5'-Phospho-D-1'-ribulosylformimino)-5-amino-1-(5''-phospho-D-ribosyl)-4-imidazolecarboxamide (R04640, EC 5.3.1.16). Catalysed by phosphoribosylformimino-5-aminoimidazole carboxamide ribotide isomerase: BAPAT_1346.
5) N-(5'-Phospho-D-1'-ribulosylformimino)-5-amino-1-(5''-phospho-D-ribosyl)-4-imidazolecarboxamide => D-erythro-1-(Imidazol-4-yl)glycerol 3-phosphate. N-(5'-Phospho-D-1'-ribulosylformimino)-5-amino-1-(5''-phospho-D-ribosyl)-4-imidazolecarboxamide + L-Glutamine <=> D-erythro-1-(Imidazol-4-yl)glycerol 3-phosphate + 1-(5'-Phosphoribosyl)-5-amino-4-imidazolecarboxamide + L-Glutamate (R04558, EC 4.3.2.10). Catalysed by imidazole glycerol-phosphate synthase subunit HisF: BAPAT_1347; imidazole glycerol-phosphate synthase subunit HisH: BAPAT_1345.
6) D-erythro-1-(Imidazol-4-yl)glycerol 3-phosphate => 3-(Imidazol-4-yl)-2-oxopropyl phosphate. D-erythro-1-(Imidazol-4-yl)glycerol 3-phosphate <=> 3-(Imidazol-4-yl)-2-oxopropyl phosphate + H2O (R03457, EC 4.2.1.19). Catalysed by imidazoleglycerol-phosphate dehydratase: BAPAT_1344.
7) 3-(Imidazol-4-yl)-2-oxopropyl phosphate <=> L-Histidinol phosphate. L-Histidinol phosphate + 2-Oxoglutarate <=> 3-(Imidazol-4-yl)-2-oxopropyl phosphate + L-Glutamate (R03243, EC 2.6.1.9). Catalysed by histidinol-phosphate aminotransferase: BAPAT_1454, BAPAT_2834.
8) L-Histidinol phosphate => L-Histidinol. L-Histidinol phosphate + H2O <=> L-Histidinol + Orthophosphate (R03013, EC 3.1.3.15). Catalysed by histidinol-phosphatase (PHP family): BAPAT_1350.
9) L-Histidinol => L-Histidinal. L-Histidinol + NAD+ <=> L-Histidinal + NADH + H+ (R03012, EC 1.1.1.23). Catalysed by histidinol dehydrogenase: BAPAT_1343.
10) L-Histidinal => L-Histidine. L-Histidinal + H2O + NAD+ <=> L-Histidine + NADH + H+ (R01163, EC 1.1.1.23). Catalysed by histidinol dehydrogenase: BAPAT_1343.

[Histidine degradation, histidine => N-formiminoglutamate => glutamate (module M00045, complete in this genome)]
1) L-Histidine => Urocanate. L-Histidine <=> Urocanate + Ammonia (R01168, EC 4.3.1.3). Catalysed by histidine ammonia-lyase: BAPAT_3552.
2) Urocanate => 4-Imidazolone-5-propanoate. 4-Imidazolone-5-propanoate <=> Urocanate + H2O (R02914, EC 4.2.1.49). Catalysed by urocanate hydratase: BAPAT_3551.
3) 4-Imidazolone-5-propanoate => N-Formimino-L-glutamate. 4-Imidazolone-5-propanoate + H2O <=> N-Formimino-L-glutamate (R02288, EC 3.5.2.7). Catalysed by imidazolonepropionase: BAPAT_3550.
4) N-Formimino-L-glutamate => N-Formyl-L-glutamate. Reaction R02286. No gene is listed for this step.
5) N-Formyl-L-glutamate => L-Glutamate. Reaction R00525. No gene is listed for this step.
  Alternative to steps 4-5: N-Formimino-L-glutamate => L-Glutamate. N-Formimino-L-glutamate + H2O <=> L-Glutamate + Formamide (R02285, EC 3.5.3.8). Catalysed by formiminoglutamase: BAPAT_3549.

[Further reactions]
  Imidazole-4-acetaldehyde => Imidazole-4-acetate. Imidazole-4-acetaldehyde + NAD+ + H2O <=> Imidazole-4-acetate + NADH + H+ (R04065, EC 1.2.1.3). Catalysed by aldehyde dehydrogenase (NAD+): BAPAT_1216, BAPAT_2720, BAPAT_3457.

[Modules complete in this genome]
  Histidine biosynthesis, PRPP => histidine (M00026)
  Histidine degradation, histidine => N-formiminoglutamate => glutamate (M00045)
